AGORA 1.03 Arcanobacterium haemolyticum DSM 20595: Methionine and cysteine metabolism
Organism: Arcanobacterium haemolyticum DSM 20595
10 reactions and 7 genes.

1. 3-Mercaptolactate:NAD+ Oxidoreductase (MCLOR)
   3-Mercaptolactate + NAD+ <=> H+ + 3-mercaptopyruvate + NADH  (cytosol)
   Genes: g.2746.peg.529

2. Methionine Adenosyltransferase (METAT), EC 2.5.1.6
   ATP + H2O + L-methionine => S-Adenosyl-L-methionine + phosphate + Diphosphate  (cytosol)
   Genes: g.2746.peg.1685 or g.2746.peg.1599

3. ribosylhomocysteinase (RHC)
   H2O + S-Ribosyl-L-homocysteine => L-homocysteine + D-ribose  (cytosol)

4. Cystathionine Beta-Synthase (CYSTS), EC 4.2.1.22
   L-homocysteine + L-serine => L-cystathionine + H2O  (cytosol)

5. Cystathionine G-Lyase (CYSTGL), EC 4.4.1.1
   L-cystathionine + H2O => 2-Oxobutanoate + L-cysteine + Ammonium  (cytosol)

6. cysteine synthase (Thiosulfate) (CYSS3r)
   O-Acetyl-L-serine + Reduced thioredoxin + thiosulfate(2-) <=> acetate + L-cysteine + H+ + Sulfite + Oxidized thioredoxin  (cytosol)
   Genes: 644284.3.peg.466

7. S-ribosylhomocysteine cleavage enzyme (RHCCE), EC 4.4.1.21
   S-Ribosyl-L-homocysteine => 4,5-dihydroxy-2,3-pentanedione + L-homocysteine  (cytosol)
   Genes: g.2746.peg.739

8. Serine acetyltransferase (EC 2.3.1.30) (SERATi)
   Acetyl-CoA + L-serine => O-Acetyl-L-serine + CoA  (cytosol)
   Genes: 644284.3.peg.465

9. cysteine synthase (CYSS), EC 2.5.1.47, 2.5.1.65
   O-Acetyl-L-serine + Hydrogen sulfide => acetate + L-cysteine + H+  (cytosol)
   Genes: 644284.3.peg.466

10. L-Serine Ammonia-Lyase Ec:4.3.1.17 (r0060)
   L-serine => Ammonium + pyruvate  (cytosol)
   Genes: g.2746.peg.1288 and g.2746.peg.1288

Genes: 644284.3.peg.466, g.2746.peg.529, g.2746.peg.1685, g.2746.peg.1599, g.2746.peg.739, 644284.3.peg.465, g.2746.peg.1288